Pathway: RNA degradation - Candidatus Saccharibacteria bacterium GW2011_GWC2_44_17
KEGG pathway sbag03018
Organism: Candidatus Saccharibacteria bacterium GW2011_GWC2_44_17 (Prokaryotes > Bacteria > Bacteria incertae sedis > unclassified Saccharibacteria)
Derived from the reference map by orthology, which does not show that the pathway is active here.
Only part of this genome's gene assignments is listed here.
Class: Genetic Information Processing > Folding, sorting and degradation

## Genes
UW38_C0001G0858: putative polynucleotide phosphorylase (PNPase) [K00962; EC 2.7.7.8]
dnaK (UW38_C0001G0566): molecular chaperone DnaK [K04043]
groL (UW38_C0001G0801): chaperonin GroEL [K04077; EC 5.6.1.7]
